Purine metabolism in an organism or community that the file does not name
Subsystem of iCBI665 (TrinhLab/ctherm-gem), a genome-scale metabolic model of an organism or community that the file does not name. It holds 3 reactions and 4 genes.
The model file names no subsystems; reactions are grouped by the subsystem or pathway that their identifiers have in BiGG, VMH, KEGG or MetaCyc, so a group may be only a fragment of its pathway.

1. ATP IDP phosphotransferase (NDPK9), EC 2.7.4.6
   ATP + IDP => ADP + ITP  (cytosol_0)
   Genes: CLO1313_RS07615_CDS_1 [CLO1313_RS07615]

2. GMP diphosphate 5 phospho alpha D ribosyltransferase (GPAR), EC 2.4.2.22, 2.4.2.7, 2.4.2.8
   Guanine + PRPP => GMP + H plus + PPi  (cytosol_0)
   Genes: CLO1313_RS14875_CDS_1 [CLO1313_RS14875] or CLO1313_RS04650_CDS_1 [CLO1313_RS04650]

3. 1 5 Phosphoribosyl 5 amino 4 imidazolecarboxamide pyrophosphate phosphoribosyltransferase (ADPT2), EC 2.4.2.7
   AICAR + H plus + PPi <=> 5-Amino-4-imidazolecarboxyamide + PRPP  (cytosol_0)
   Genes: CLO1313_RS04660_CDS_1 [CLO1313_RS04660] or CLO1313_RS04650_CDS_1 [CLO1313_RS04650]